tetrahydromonapterin biosynthesis in an organism or community that the file does not name
Subsystem of metaCycRxns (SysBioChalmers/RAVEN), a genome-scale metabolic model of an organism or community that the file does not name. It holds 4 reactions.

1. GTP 7,8-8,9-dihydrolase, EC 3.5.4.16
   GTP + H2O -> 7,8-Dihydroneopterin 3'-triphosphate + Formate + H+

2. dihydroneopterin triphosphate 2'-epimerase, EC 5.1.99.7
   7,8-Dihydroneopterin 3'-triphosphate <-> dihydromonapterin-triphosphate

3. RXN0-6368
   dihydromonapterin-triphosphate + 3 H2O -> 2-amino-6-[(1S,2S)-1,2,3-trihydroxypropyl]-7,8-dihydropteridin-4(3H)-one + 2 H+ + 3 Phosphate

4. RXN0-6367, EC 1.5.1.50
   2-amino-6-[(1S,2S)-1,2,3-trihydroxypropyl]-7,8-dihydropteridin-4(3H)-one + NADPH + H+ -> 2-amino-6-[(1S,2S)-1,2,3-trihydroxypropyl]-5,6,7,8-tetrahydropteridin-4(3H)-one + NADP